UTI89 (PaulineGHG/aucomana): glyoxylate cycle
Organism: an organism or community that the file does not name
6 reactions and 14 genes.

reaction | equation | compartment | EC | gene rule | PMID
aconitate hydratase 2 | citrate <=> cis-aconitate + H2O | cytosol | - | (UTI89_C0131) or (UTI89_C1547) or (UTI89_C0769) | -
cis-aconitate hydratase | cis-aconitate + H2O <=> D-threo-isocitrate | cytosol | - | (UTI89_C0131) or (UTI89_C1547) or (UTI89_C0769) | -
isocitrate lyase | D-threo-isocitrate <=> succinate + glyoxylate | cytosol | - | UTI89_C4574 | -
malate synthase G | glyoxylate + acetyl-CoA + H2O => H+ + (S)-malate + CoA | cytosol | - | (UTI89_C4573) or (UTI89_C3392) | -
hypothetical oxidoreductase YbiC | (S)-malate + NAD+ <=> oxaloacetate + NADH + H+ | cytosol | - | (UTI89_C3667) or (UTI89_C1697) or (UTI89_C0804) or (UTI89_C4117) or (UTI89_C2490) | -
putative citrate synthase | acetyl-CoA + H2O + oxaloacetate => citrate + CoA + H+ | cytosol | - | (UTI89_C0715) or (UTI89_C0364) or (UTI89_C0716) | -